Fructose and mannose metabolism in [Clostridium] scindens ATCC 35704
Subsystem of . (ModelSEED/MicrobiomeNotebooks), a genome-scale metabolic model of [Clostridium] scindens ATCC 35704. It holds 6 reactions and 15 genes.
The model file names no subsystems; reactions are grouped by the subsystem or pathway that their identifiers have in BiGG, VMH, KEGG or MetaCyc, so a group may be only a fragment of its pathway.

- ATP + D-fructose-1-phosphate => ADP + H+ + D-fructose-1,6-bisphosphate in the cytosol. ATP:D-fructose-1-phosphate 6-phosphotransferase (EC 2.7.1.56), encoded by AHPNMI_06220 or AHPNMI_15845.
- L-Fuculose1-phosphate <=> Glycerone-phosphate + L-Lactaldehyde in the cytosol. L-Fuculose-1-phosphate lactaldehyde-lyase (EC 4.1.2.17), encoded by AHPNMI_05260 or AHPNMI_16245.
- D-fructose-1-phosphate <=> Glycerone-phosphate + D-Glyceraldehyde in the cytosol. D-Fructose 1-phosphate D-glyceraldehyde-3-phosphate-lyase (EC 4.1.2.13), encoded by AHPNMI_03855 or AHPNMI_15725 or AHPNMI_15760.
- ATP + L-Rhamnulose => ADP + H+ + L-Rhamnulose 1-phosphate in the cytosol. ATP:L-rhamnulose 1-phosphotransferase (EC 2.7.1.5), encoded by AHPNMI_15885 or AHPNMI_16345.
- NAD + Sorbitol <=> NADH + H+ + D-Fructose in the cytosol. D-Glucitol:NAD+ 2-oxidoreductase (EC 1.1.1.124, 1.1.1.138, 1.1.1.14), encoded by AHPNMI_02425 or AHPNMI_05420 or AHPNMI_15965 or AHPNMI_16310 or AHPNMI_16315.
- L-Fucose <=> L-Fuculose in the cytosol. L-fucose aldose-ketose-isomerase (EC 5.3.1.25, 5.3.1.3), encoded by AHPNMI_03900.